# Cardiolipin Biosynthesis CL(20:2(11Z,14Z)/22:6(4Z,7Z,10Z,13Z,16Z,19Z)/20:2(11Z,14Z)/22:5(7Z,10Z,13Z,16Z,19Z)) (SMP0256150)

Organism: Homo sapiens
Category: Metabolic

## Summary
Cardiolipin (CL) is an important component of the inner mitochondrial membrane where it constitutes about 20% of the total lipid composition. It is essential for the optimal function of numerous enzymes that are involved in mitochondrial energy metabolism (Wikipedia). Cardiolipin biosynthesis occurs mainly in the mitochondria, but there also exists an alternative synthesis route for CDP-diacylglycerol that takes place in the endoplasmic reticulum. This second route may supplement this pathway. All membrane-localized enzymes are coloured dark green in the image. First, dihydroxyacetone phosphate (or glycerone phosphate) from glycolysis is used by the cytosolic enzyme glycerol-3-phosphate dehydrogenase [NAD(+)] to synthesize sn-glycerol 3-phosphate. Second, the mitochondrial outer membrane enzyme glycerol-3-phosphate acyltransferase esterifies an acyl-group to the sn-1 position of sn-glycerol 3-phosphate to form 1-acyl-sn-glycerol 3-phosphate (lysophosphatidic acid or LPA). Third, the enzyme 1-acyl-sn-glycerol-3-phosphate acyltransferase converts LPA into phosphatidic acid (PA or 1,2-diacyl-sn-glycerol 3-phosphate) by esterifying an acyl-group to the sn-2 position of the glycerol backbone. PA is then transferred to the inner mitochondrial membrane to continue cardiolipin synthesis. Fourth, magnesium-dependent phosphatidate cytidylyltransferase catalyzes the conversion of PA into CDP-diacylglycerol. Fifth, CDP-diacylglycerol--glycerol-3-phosphate 3-phosphatidyltransferase synthesizes phosphatidylglycerophosphate (PGP). Sixth, phosphatidylglycerophosphatase and protein-tyrosine phosphatase dephosphorylates PGP to form phosphatidylglycerol (PG). Last, cardiolipin synthase catalyzes the synthesis of cardiolipin by transferring a phosphatidyl group from a second CDP-diacylglycerol to PG. It requires a divalent metal cation cofactor.

## Reactions among these elements
1. Dihydroxyacetone phosphate + NADH => Glycerol 3-phosphate + NAD; catalysed by Glycerol-3-phosphate dehydrogenase [NAD(+)], cytoplasmic (GPD1)
2. Eicosadienoyl-CoA + Glycerol 3-phosphate => Coenzyme A + LysoPA(20:2(11Z,14Z)/0:0); catalysed by Glycerol-3-phosphate acyltransferase (GPAM)
3. LysoPA(20:2(11Z,14Z)/0:0) + Docosahexaenoyl-CoA => Coenzyme A + PA(20:2(11Z,14Z)/22:6(4Z,7Z,10Z,13Z,16Z,19Z)); catalysed by 1-Acyl-sn-glycerol-3-phosphate acyltransferase epsilon

## Proteins
Glycerol-3-phosphate dehydrogenase [NAD(+)], cytoplasmic (GPD1, P21695); 1-Acyl-sn-glycerol-3-phosphate acyltransferase epsilon (AGPAT5, Q9NUQ2); Phosphatidate cytidylyltransferase 2 (CDS2, O95674); CDP-diacylglycerol--glycerol-3-phosphate 3-phosphatidyltransferase, mitochondrial (PGS1, Q32NB8); Phosphatidylglycerophosphatase and protein-tyrosine phosphatase 1 (PTPMT1, Q8WUK0); Cardiolipin synthase (CRLS1, Q9UJA2); Glycerol-3-phosphate acyltransferase

## Genes in the diagram
GPAM

## Metabolites
Coenzyme A; Cytidine monophosphate; Cytidine triphosphate; Dihydroxyacetone phosphate; Docosahexaenoyl-CoA; Eicosadienoyl-CoA; Glycerol 3-phosphate; Hydrogen Ion; LysoPA(20:2(11Z,14Z)/0:0); NAD; NADH; PA(20:2(11Z,14Z)/22:6(4Z,7Z,10Z,13Z,16Z,19Z)); PG(16:0/16:0); Phosphate; Pyrophosphate; Water

## References
PMID 16678169, PMID 21173190, PMID 22409430, PMID 16460752, PMID 24549054, PMID 7772607, PMID 14702039, PMID 17974005